De Novo Triacylglycerol Biosynthesis TG(21:0/a-15:0/i-16:0) (SMP0035568, PW036470)

Organism: Homo sapiens
Category: Metabolic

Summary
A triglyceride (TG, triacylglycerol, TAG, or triacylglyceride) is an ester derived from glycerol and three fatty acids. Triglycerides are the main constituents of body fat in humans and other animals, as well as vegetable fat. They are also present in the blood to enable the bidirectional transference of adipose fat and blood glucose from the liver, and are a major component of human skin oils. (Wikipedia) De novo biosynthesis of triglycerides is also known as the phosphatidic acid pathway, and it is mainly associated with the liver and adipose tissue. All membrane-localized enzymes are coloured dark green in the image. First, dihydroxyacetone phosphate (or glycerone phosphate) from glycolysis is used by the cytosolic enzyme glycerol-3-phosphate dehydrogenase [NAD(+)] to synthesize sn-glycerol 3-phosphate. Second, the mitochondrial outer membrane enzyme glycerol-3-phosphate acyltransferase esterifies an acyl-group to the sn-1 position of sn-glycerol 3-phosphate to form 1-acyl-sn-glycerol 3-phosphate (lysophosphatidic acid or LPA). The next three steps are localized to the endoplasmic reticulum membrane. The enzyme 1-acyl-sn-glycerol-3-phosphate acyltransferase converts LPA into phosphatidic acid (1,2-diacyl-sn-glycerol 3-phosphate) by esterifying an acyl-group to the sn-2 position of the glycerol backbone. Next, magnesium-dependent phosphatidate phosphatase catalyzes the conversion of phosphatidic acid into diacylglycerol. Last, the enzyme diacylglycerol O-acyltransferase synthesizes triacylglycerol from diacylglycerol and a fatty acyl-CoA.

Reactions and transport
1. NADH + Dihydroxyacetone phosphate + Hydrogen Ion => NAD + Glycerol 3-phosphate; enzyme: Glycerol-3-phosphate dehydrogenase [NAD(+)], cytoplasmic (GPD1)
2. Heneicosanoyl-CoA + Glycerol 3-phosphate => Coenzyme A + LPA(21:0/0:0); enzyme: Glycerol-3-phosphate acyltransferase 1, mitochondrial (GPAM)
3. Anteisopentadecanoyl-CoA + LPA(21:0/0:0) => Coenzyme A + PA(21:0/a-15:0); enzyme: 1-acyl-sn-glycerol-3-phosphate acyltransferase alpha (AGPAT1)
4. Water + PA(21:0/a-15:0) => DG(21:0/a-15:0/0:0) + Phosphate; enzyme: Phosphatidate phosphatase LPIN1 (LPIN1)
5. DG(21:0/a-15:0/0:0) + Isohexadecanoyl-CoA => Coenzyme A + TG(21:0/a-15:0/i-16:0); enzyme: Diacylglycerol O-acyltransferase 1 (DGAT1)

Linked pathways
Glycolysis via Dihydroxyacetone phosphate

Proteins
Glycerol-3-phosphate acyltransferase 1, mitochondrial (GPAM, Q9HCL2); Glycerol-3-phosphate dehydrogenase [NAD(+)], cytoplasmic (GPD1, P21695); 1-acyl-sn-glycerol-3-phosphate acyltransferase alpha (AGPAT1, Q99943); Diacylglycerol O-acyltransferase 1 (DGAT1, O75907); Phosphatidate phosphatase LPIN1 (LPIN1, Q14693)

Metabolites
Anteisopentadecanoyl-CoA; Coenzyme A; DG(21:0/a-15:0/0:0); Dihydroxyacetone phosphate; Glycerol 3-phosphate; Heneicosanoyl-CoA; Hydrogen Ion; Isohexadecanoyl-CoA; LPA(21:0/0:0); NAD; NADH; PA(21:0/a-15:0); Phosphate; TG(21:0/a-15:0/i-16:0); Water

References
PMID 18238778, PMID 21873652, PMID 16214399, PMID 8944226, PMID 24549054, PMID 7772607, PMID 14702039, PMID 17974005